A KEGG organism pathway
Organism: Arthrobacter sp. FB24 (Prokaryotes > Bacteria > Actinomycetota > Arthrobacter)
The steps and any description are KEGG's general ones. This genome's genes are matched to them by orthology.

## Reactions
* L-Tryptophan => L-Formylkynurenine. L-Tryptophan + Oxygen <=> L-Formylkynurenine (R00678, EC 1.13.11.11). Catalysed by tryptophan 2,3-dioxygenase: Arth_1431.
* 3-Hydroxy-L-kynurenine => 3-Hydroxyanthranilate. 3-Hydroxy-L-kynurenine + H2O <=> 3-Hydroxyanthranilate + L-Alanine (R02668, EC 3.7.1.3). Catalysed by kynureninase: Arth_1432.
* 3-Hydroxyanthranilate => Cinnavalininate. 2 3-Hydroxyanthranilate + 4 Oxygen <=> Cinnavalininate + 2 Superoxide + 2 Hydrogen peroxide + 2 H+ (R02670, EC 1.11.1.6). Catalysed by catalase: Arth_1094, Arth_3078.
* Indole-3-acetaldehyde => Indole-3-acetate. Indole-3-acetaldehyde + NAD+ + H2O <=> Indole-3-acetate + NADH + H+ (R02678, EC 1.2.1.3). Catalysed by aldehyde dehydrogenase (NAD+): Arth_1894, Arth_2001, Arth_2364, Arth_3592.
* (Indol-3-yl)acetamide => Indole-3-acetate. (Indol-3-yl)acetamide + H2O <=> Indole-3-acetate + Ammonia (R03096, EC 3.5.1.4). Catalysed by amidase: Arth_0135.
* L-Formylkynurenine => Formylanthranilate. L-Formylkynurenine + H2O <=> Formylanthranilate + L-Alanine (R03936, EC 3.7.1.3). Catalysed by kynureninase: Arth_1432.
* L-Kynurenine => Anthranilate. L-Kynurenine + H2O <=> Anthranilate + L-Alanine (R00987, EC 3.7.1.3). Catalysed by kynureninase: Arth_1432.
* 2-Oxoadipate => Glutaryl-CoA. 2-Oxoadipate + CoA + NAD+ <=> Glutaryl-CoA + CO2 + NADH + H+ (R01933, EC 1.2.1.-). Catalysed by dihydrolipoyl dehydrogenase: Arth_1612, Arth_4200, Arth_4300, Arth_4469.
* Glutaryl-CoA => Crotonoyl-CoA. Glutaryl-CoA + Electron-transferring flavoprotein <=> Crotonoyl-CoA + Reduced electron-transferring flavoprotein + CO2 (R02488, EC 1.3.8.6). Catalysed by glutaryl-CoA dehydrogenase: Arth_0434, Arth_0610, Arth_1365, Arth_3055, Arth_3822.
* Crotonoyl-CoA => (S)-3-Hydroxybutanoyl-CoA. (S)-3-Hydroxybutanoyl-CoA <=> Crotonoyl-CoA + H2O (R03026, EC 4.2.1.17). Catalysed by enoyl-CoA hydratase: Arth_0423.
* Acetoacetyl-CoA => Acetyl-CoA. 2 Acetyl-CoA <=> CoA + Acetoacetyl-CoA (R00238, EC 2.3.1.9). Catalysed by acetyl-CoA C-acetyltransferase: Arth_0489, Arth_1160, Arth_2110, Arth_2144, Arth_2986.
* 5-Hydroxyindoleacetaldehyde => 5-Hydroxyindoleacetate. 5-Hydroxyindoleacetaldehyde + NAD+ + H2O <=> 5-Hydroxyindoleacetate + H+ + NADH (R04903, EC 1.2.1.3). Catalysed by aldehyde dehydrogenase (NAD+): Arth_1894, Arth_2001, Arth_2364, Arth_3592.

Name of this pathway: Tryptophan metabolism - Arthrobacter sp. FB24
KEGG pathway art00380
Class: Metabolism > Amino acid metabolism
